Unassigned in Escherichia coli str. K-12 substr. MG1655
Subsystem of iJO1366 (dn8-bit/Muacc), a genome-scale metabolic model of Escherichia coli str. K-12 substr. MG1655. It holds 27 reactions and 34 genes.

1. DsbD reductase (DSBDR)
   Reduced thioredoxin + fused thiol:disulfide interchange protein (oxidized) => Oxidized thioredoxin + fused thiol:disulfide interchange protein (reduced)  (cytoplasm)
   Genes: (dsbD [b4136] and trxC [b2582]) or (dsbD [b4136] and trxA [b3781])

2. Trans-aconitate methyltransferase (ACONMT), EC 2.1.1.144
   S-Adenosyl-L-methionine + trans-Aconitate => S-Adenosyl-L-homocysteine + E-3-carboxy-2-pentenedioate 6-methyl ester  (cytoplasm)
   Genes: tam [b1519]

3. aconitate isomerase (spontaneous) (ACONIs), EC 5.3.3.7
   trans-Aconitate <=> cis-Aconitate  (cytoplasm)
   Genes: none (spontaneous)

4. glutaredoxin reductase (GRXR), EC 1.8.4.2
   glutaredoxin (oxidized) + 2 Reduced glutathione => Oxidized glutathione + glutaredoxin (reduced)  (cytoplasm)
   Genes: ((grxB [b1064] or grxC [b3610]) or grxD [b1654]) or grxA [b0849]

5. Selenophosphate synthase (SELNPS), EC 2.7.9.3
   Selenide + ATP + H2O => AMP + Phosphate + Selenophosphate  (cytoplasm)
   Genes: selD [b1764]

6. oxamate transcarbamoylase (OXAMTC), EC 2.1.3.5
   Oxalureate + Phosphate => Oxamate + Carbamoyl phosphate  (cytoplasm)

7. Carbamate kinase (CBMKr), EC 2.7.2.2
   ATP + Ammonium + CO2 <=> 2 H+ + ADP + Carbamoyl phosphate  (cytoplasm)
   Genes: (ybcF [b0521] or yahI [b0323]) or yqeA [b2874]

8. DsbA protein reoxidation reaction (anaerobic) (DSBAO2)
   Menaquinone 8 [cytoplasm] + periplasmic protein disulfide isomerase I (reduced) [periplasm] => Menaquinol 8 [cytoplasm] + periplasmic protein disulfide isomerase I (oxidized) [periplasm]
   Genes: dsbA [b3860] and dsbB [b1185]

9. DsbA protein reoxidation reaction (aerobic) (DSBAO1)
   periplasmic protein disulfide isomerase I (reduced) [periplasm] + Ubiquinone-8 [cytoplasm] => Ubiquinol-8 [cytoplasm] + periplasmic protein disulfide isomerase I (oxidized) [periplasm]
   Genes: dsbA [b3860] and dsbB [b1185]

10. superoxide dismutase (SPODM), EC 1.15.1.1
   2 Superoxide anion + 2 H+ => Hydrogen peroxide + O2  (cytoplasm)
   Genes: sodA [b3908] or sodB [b1656] Closed in the default model.

11. apolipoprotein N-acyltransferase (phosphatidylglycerol, periplasm) (ALPATG160pp)
   applipoprotein + Phosphatidylglycerol (dihexadecanoyl, n-C16:0) => lipoprotein + 2-Acyl-sn-glycero-3-phosphoglycerol (n-C16:0)  (periplasm)
   Genes: lnt [b0657] and lpp [b1677]

12. Phosphonate hydrogenase (periplasm) (PPTHpp)
   Phosphonate + H2O => H2 + Phosphate  (periplasm)
   Genes: phoA [b0383]

13. choline dehydrogenase (CHOLD), EC 1.1.99.1
   NAD+ + Choline => H+ + NADH + Betaine aldehyde  (cytoplasm)
   Genes: betA [b0311]

14. betaine-aldehyde dehydrogenase (BETALDHx), EC 1.2.1.8
   NAD+ + H2O + Betaine aldehyde => 2 H+ + NADH + Glycine betaine  (cytoplasm)
   Genes: betB [b0312]

15. betaine-aldehyde dehydrogenase (BETALDHy), EC 1.2.1.8
   NADP+ + H2O + Betaine aldehyde => 2 H+ + NADPH + Glycine betaine  (cytoplasm)
   Genes: betB [b0312]

16. flavodoxin reductase (NADPH) (FLDR2)
   NADPH + 2 flavodoxin semi oxidized => NADP+ + H+ + 2 Flavodoxin reduced  (cytoplasm)
   Genes: (fldA [b0684] and fpr [b3924]) or (fldB [b2895] and fpr [b3924])

17. DsbG:glutathione thiotransferase (DSBGGT)
   periplasmic disulfide isomerase/thiol-disulphide oxidase (oxidized) + 2 Reduced glutathione => periplasmic disulfide isomerase/thiol-disulphide oxidase (reduced) + Oxidized glutathione  (periplasm)
   Genes: dsbG [b0604]

18. HCO3 equilibration reaction (HCO3E), EC 4.2.1.1
   H2O + CO2 <=> H+ + Bicarbonate  (cytoplasm)
   Genes: can [b0126] or cynT [b0339]

19. DsbC:glutathione thiotransferase (DSBCGT)
   2 Reduced glutathione + protein disulfide isomerase II (oxidized) => protein disulfide isomerase II (reduced) + Oxidized glutathione  (periplasm)
   Genes: dsbC [b2893]

20. hydrogen peroxide reductase (thioredoxin) (THIORDXi), EC 1.11.1.15, 1.11.1.16
   Hydrogen peroxide + Reduced thioredoxin => Oxidized thioredoxin + 2 H2O  (cytoplasm)
   Genes: ((bcp [b2480] and trxA [b3781]) or (bcp [b2480] and trxC [b2582])) or btuE [b1710]

21. Cyanide sulfurtransferase (CYANST), EC 2.8.1.1
   Thiosulfate + Hydrogen cyanide => H+ + Thiocyanate + Sulfite  (cytoplasm)
   Genes: glpE [b3425]

22. superoxide dismutase (SPODMpp), EC 1.15.1.1
   2 H+ + 2 Superoxide anion => O2 + Hydrogen peroxide  (periplasm)
   Genes: sodC [b1646] Closed in the default model.

23. ATP maintenance requirement (ATPM), EC 3.6.1.15, 3.6.1.3, 3.6.1.5
   ATP + H2O => H+ + Phosphate + ADP  (cytoplasm)

24. apolipoprotein N-acyltransferase (phosphatidylethanolamine, periplasm) (ALPATE160pp)
   phosphatidylethanolamine (dihexadecanoyl, n-C16:0) + applipoprotein => lipoprotein + 2-Acyl-sn-glycero-3-phosphoethanolamine (n-C16:0)  (periplasm)
   Genes: lnt [b0657] and lpp [b1677]

25. uricase (URIC), EC 1.7.3.3
   Urate + 2 H2O + O2 => Hydrogen peroxide + Allantoin + CO2  (cytoplasm)

26. glutathione peridoxase (GTHPi), EC 1.11.1.9
   Hydrogen peroxide + 2 Reduced glutathione => Oxidized glutathione + 2 H2O  (cytoplasm)
   Genes: btuE [b1710]

27. catalase (CAT), EC 1.11.1.6
   2 Hydrogen peroxide => 2 H2O + O2  (cytoplasm)
   Genes: katE [b1732] or katG [b3942] Closed in the default model.